Genome-scale model of Yarrowia lipolytica W29 (Wheeldon-Lab/iyali26_gem): N-Glycan biosynthesis
Organism: Yarrowia lipolytica
11 reactions and 18 genes.

1. alpha 1,2-mannosyltransferase, EC 2.4.1.132, 2.4.1.131, 2.4.1.257
   beta-D-mannosyldiacetylchitobiosyldiphosphodolichol + GDP-alpha-D-mannose → alpha-D-mannosyl-beta-D-mannosyldiacetylchitobiosyldiphosphodolichol + GDP + H+_p+1  (Golgi apparatus)
   Genes: YALI1_E37764g [YALI1E37764g] or YALI1_D11015g [YALI1D11015g] or YALI1_A06229g [YALI1A06229g] or YALI1_B02637g [YALI1B02637g] or YALI1_E02413g [YALI1E02413g] or YALI1_F33246g [YALI1F33246g]

2. beta-1,4 mannosyltransferase, EC 2.4.1.142
   GDP-alpha-D-mannose + N,N'-diacetylchitobiosyldiphosphodolichol → GDP + beta-D-mannosyldiacetylchitobiosyldiphosphodolichol  (cytoplasm)
   Genes: YALI1_E40471g [YALI1E40471g]

3. dolichol kinase, EC 2.7.1.108
   CTP + dolichol → H+_p+1 + CDP + dolichyl phosphate  (cytoplasm)
   Genes: YALI1_E22718g [YALI1E22718g]
   MetaNetX MNXR97706

4. dolichyl-phosphate D-mannosyltransferase, EC 2.4.1.83
   GDP-alpha-D-mannose [cytoplasm] + dolichyl phosphate [cytoplasm] → GDP [cytoplasm] + dolichyl D-mannosyl phosphate [endoplasmic reticulum]
   Genes: YALI1_D08050g [YALI1D08050g] and YALI1_B07538g [YALI1B07538g] and YALI1_A19526g [YALI1A19526g]
   MetaNetX MNXR136056

5. dolichyl-phosphate-mannose--protein mannosyltransferase, EC 2.4.1.109
   dolichyl D-mannosyl phosphate → H+_p+1 + dolichyl phosphate + mannan  (endoplasmic reticulum)
   Genes: YALI1_C32184g [YALI1C32184g] or YALI1_E07121g [YALI1E07121g] or YALI1_E18121g [YALI1E18121g]

6. GDPmannose:dolichyl-phosphate O-beta-D-mannosyltransferase
   dolichyl phosphate + GDP-mannose → dolichyl D-mannosyl phosphate + GDP  (endoplasmic reticulum)
   Genes: YALI1_D08050g [YALI1D08050g] and YALI1_B07538g [YALI1B07538g] and YALI1_A19526g [YALI1A19526g]
   KEGG R01009; MetaNetX MNXR147131

7. UDP-N-Acetyl-D-glucosamine:dolichyl-phosphate N-Acetyl-D-glucosamine phosphotransferase, EC 2.7.8.15
   dolichyl phosphate + UDP-N-acetyl-D-glucosamine ⇌ UMP + N-acetyl-D-glucosaminyldiphosphodolichol  (endoplasmic reticulum)
   Genes: YALI1_B21618g [YALI1B21618g]
   KEGG R01007; MetaNetX MNXR147127

8. UDP-N-Acetyl-D-glucosamine:N-acetyl-D-glucosaminyl diphosphodolichol N-acetyl-D-glucosaminyltransferase
   UDP-N-acetyl-D-glucosamine + N-acetyl-D-glucosaminyldiphosphodolichol → UDP + N,N-diacetylrhitobiosyldiphosphodolichol  (endoplasmic reticulum)
   Genes: YALI1_B15180g [YALI1B15180g]
   MetaNetX MNXR135331

9. UDPglucose:dolichyl-phosphate beta-D-glucosyltransferase, EC 2.4.1.117
   dolichyl phosphate + UDP-glucose ⇌ UDP + Dolichyl beta-D-glucosyl phosphate  (endoplasmic reticulum)
   Genes: YALI1_D07696g [YALI1D07696g]
   MetaNetX MNXR143424

10. Dolichyl-diphosphate phosphohydrolase, EC 3.6.1.43
   H2O + Dolichyl diphosphate → 3 H+_p+1 + phosphate + dolichyl phosphate  (cytoplasm)
   Genes: YALI1_D26639g [YALI1D26639g]
   MetaNetX MNXR142793

11. Dolichyl-diphosphate phosphohydrolase, EC 3.6.1.43
   H2O + Dolichyl diphosphate → 3 H+_p+1 + dolichyl phosphate + phosphate  (endoplasmic reticulum)
   Genes: YALI1_D26639g [YALI1D26639g]
   MetaNetX MNXR142793

Genes: YALI1_E37764g, YALI1_D11015g, YALI1_A06229g, YALI1_B02637g, YALI1_E02413g, YALI1_F33246g, YALI1_E40471g, YALI1_E22718g, YALI1_D08050g, YALI1_B07538g, YALI1_A19526g, YALI1_C32184g, YALI1_E07121g, YALI1_E18121g, YALI1_B15180g, YALI1_B21618g, YALI1_D07696g, YALI1_D26639g